1950427.0 (lanl/friendlyNets): Purine metabolism
Organism: Bacteroidales bacterium UBA1745
54 reactions and 32 genes.
The model file names no subsystems; reactions are grouped by the subsystem or pathway that their identifiers have in BiGG, VMH, KEGG or MetaCyc, so a group may be only a fragment of its pathway.

1. XTP pyrophosphohydrolase, EC 3.6.1.-, 3.6.1.19, 3.6.1.66
   XTP + H2O -> XMP + PPi + 2 H+  (cytosol)
   Genes: MDA3824083.1

2. Xanthosine-5'-phosphate:L-glutamine amido-ligase (AMP-forming), EC 6.3.5.2
   H2O + ATP + L-Glutamine + XMP -> PPi + AMP + L-Glutamate + 3 H+ + GMP  (cytosol)
   Genes: MDA3822037.1 or MDA3822899.1 or MDA3822037.1 or MDA3822899.1

3. Guanosine 5'-monophosphate phosphohydrolase, EC 3.1.3.5
   GMP + H2O -> Guanosine + Phosphate  (cytosol)
   Genes: MDA3823972.1 or MDA3823468.1

4. guanosine:phosphate alpha-D-ribosyltransferase, EC 2.4.2.1, 2.4.2.15
   Phosphate + Guanosine <-> Guanine + Ribose 1-phosphate  (cytosol)
   Genes: MDA3821671.1

5. GMP:diphosphate 5-phospho-alpha-D-ribosyltransferase, EC 2.4.2.22, 2.4.2.7, 2.4.2.8
   PRPP + Guanine -> PPi + H+ + GMP  (cytosol)
   Genes: MDA3822786.1

6. ATP:GMP phosphotransferase, EC 2.7.4.8
   ATP + H+ + GMP -> ADP + GDP  (cytosol)

7. Deoxyguanosine:orthophosphate ribosyltransferase, EC 2.4.2.1, 2.4.2.4
   Phosphate + Deoxyguanosine <-> Guanine + deoxyribose-1-phosphate  (cytosol)
   Genes: MDA3821671.1

8. Guanosine ribohydrolase, EC 3.2.2.1, 3.2.2.8
   H2O + Guanosine <-> D-Ribose + Guanine  (cytosol)
   Genes: MDA3822269.1

9. Xanthosine ribohydrolase, EC 3.2.2.1, 3.2.2.8
   Xanthosine + H2O <-> D-Ribose + XAN  (cytosol)
   Genes: MDA3822269.1

10. Inosine ribohydrolase, EC 3.2.2.1, 3.2.2.2, 3.2.2.8
   H2O + Inosine <-> D-Ribose + HYXN  (cytosol)
   Genes: MDA3822269.1

11. IMP:diphosphate phospho-D-ribosyltransferase, EC 2.4.2.8
   PRPP + HYXN -> IMP + PPi + H+  (cytosol)
   Genes: MDA3822786.1

12. IMP:L-aspartate ligase (GDP-forming), EC 6.3.4.4
   GTP + L-Aspartate + IMP -> Adenylosuccinate + Phosphate + GDP + 2 H+  (cytosol)
   Genes: MDA3822225.1

13. Inosine 5'-monophosphate phosphohydrolase, EC 3.1.3.5, 3.1.3.99
   H2O + IMP -> Phosphate + Inosine  (cytosol)
   Genes: MDA3823972.1 or MDA3823468.1

14. inosine:phosphate alpha-D-ribosyltransferase, EC 2.4.2.1, 2.4.2.15
   Phosphate + Inosine <-> Ribose 1-phosphate + HYXN  (cytosol)
   Genes: MDA3821671.1

15. Deoxyinosine:orthophosphate ribosyltransferase, EC 2.4.2.1, 2.4.2.4
   Phosphate + Deoxyinosine <-> HYXN + deoxyribose-1-phosphate  (cytosol)
   Genes: MDA3821671.1

16. Deoxyadenosine:orthophosphate ribosyltransferase, EC 2.4.2.1
   Phosphate + Deoxyadenosine <-> deoxyribose-1-phosphate + Adenine  (cytosol)
   Genes: MDA3821671.1

17. Adenine aminohydrolase, EC 3.5.4.2
   Adenine + H2O + H+ -> NH3 + HYXN  (cytosol)
   Genes: MDA3822086.1

18. AMP phosphoribohydrolase, EC 3.2.2.4
   H2O + AMP <-> ribose-5-phosphate + Adenine  (cytosol)
   Genes: MDA3823415.1

19. Adenosine:phosphate alpha-D-ribosyltransferase, EC 2.4.2.1
   Phosphate + Adenosine <-> Adenine + Ribose 1-phosphate  (cytosol)
   Genes: MDA3821671.1

20. Xanthosine:orthophosphate ribosyltransferase, EC 2.4.2.-, 2.4.2.1
   Phosphate + Xanthosine <-> XAN + Ribose 1-phosphate  (cytosol)
   Genes: MDA3821671.1

21. IMP 1,2-hydrolase (decyclizing), EC 2.1.2.3, 3.5.4.10
   H2O + IMP <-> FAICAR  (cytosol)
   Genes: MDA3822959.1 or MDA3821642.1

22. 10-Formyltetrahydrofolate:5'-phosphoribosyl-5-amino-4-imidazolecarboxamide formyltransferase, EC 2.1.2.3
   AICAR + 10-Formyltetrahydrofolate <-> Tetrahydrofolate + FAICAR  (cytosol)
   Genes: MDA3821642.1

23. 10-Formyltetrahydrofolate:5'-phosphoribosylglycinamide formyltransferase, EC 2.1.2.2
   10-Formyltetrahydrofolate + GAR <-> H+ + Tetrahydrofolate + N-Formyl-GAR  (cytosol)
   Genes: MDA3823298.1

24. 5'-Phosphoribosylformylglycinamide:L-glutamine amido-ligase (ADP-forming), EC 6.3.5.3
   H2O + ATP + L-Glutamine + N-Formyl-GAR -> ADP + Phosphate + L-Glutamate + H+ + 5'-Phosphoribosylformylglycinamidine  (cytosol)
   Genes: (MDA3821699.1 or MDA3821886.1) and MDA3821699.1

25. 2-(Formamido)-N1-(5-phosphoribosyl)acetamidine cyclo-ligase (ADP-forming), EC 6.3.3.1
   5'-Phosphoribosylformylglycinamidine + ATP -> AIR + ADP + Phosphate + H+  (cytosol)
   Genes: MDA3823139.1

26. ATP:guanosine 5'-phosphotransferase, EC 2.7.1.73
   ATP + Guanosine -> ADP + H+ + GMP  (cytosol)

27. Xanthosine 5'-phosphate phosphohydrolase, EC 3.1.3.5
   H2O + XMP -> Phosphate + Xanthosine  (cytosol)
   Genes: MDA3823468.1 or MDA3823972.1

28. guanosine-3',5'-bis(diphosphate) 3'-diphosphohydrolase, EC 3.1.7.2
   Guanosine 3',5'-bis(diphosphate) + H2O -> PPi + GDP  (cytosol)
   Genes: MDA3821890.1 or MDA3823186.1

29. Inosine 5'-triphosphate pyrophosphohydrolase, EC 3.6.1.-, 3.6.1.19, 3.6.1.8
   ITP + H2O -> PPi + 2 H+ + IMP  (cytosol)
   Genes: MDA3824083.1

30. ATP:AMP phosphotransferase, EC 2.7.4.3
   ATP + AMP + H+ <-> 2 ADP  (cytosol)
   Genes: MDA3822785.1

31. dGTP:pyruvate 2-O-phosphotransferase, EC 2.7.1.40
   dGTP + Pyruvate <-> dGDP + Phosphoenolpyruvate + H+  (cytosol)
   Genes: MDA3821695.1

32. dATP:pyruvate 2-O-phosphotransferase, EC 2.7.1.40
   Pyruvate + dATP <-> Phosphoenolpyruvate + H+ + dADP  (cytosol)
   Genes: MDA3821695.1

33. ATP:dAMP phosphotransferase, EC 2.7.4.11, 2.7.4.3
   ATP + H+ + dAMP <-> ADP + dADP  (cytosol)
   Genes: MDA3822785.1

34. 5-phosphoribosylamine:diphosphate phospho-alpha-D-ribosyltransferase (glutamate-amidating), EC 2.4.2.14
   H2O + L-Glutamine + PRPP -> 5-Phosphoribosylamine + PPi + L-Glutamate + H+  (cytosol)
   Genes: MDA3821429.1 or MDA3824214.1

35. 5-Phospho-D-ribosylamine:glycine ligase (ADP-forming), EC 6.3.4.13
   ATP + Glycine + 5-Phosphoribosylamine -> ADP + Phosphate + H+ + GAR  (cytosol)
   Genes: MDA3822183.1

36. Adenosine 5'-monophosphate phosphohydrolase, EC 3.1.3.5
   H2O + AMP -> Phosphate + Adenosine  (cytosol)
   Genes: MDA3823972.1

37. 5-carboxyamino-1-(5-phospho-D-ribosyl)imidazole carboxymutase, EC 5.4.99.18
   5-phosphoribosyl-5-carboxyaminoimidazole <-> 5'-Phosphoribosyl-4-carboxy-5-aminoimidazole  (cytosol)
   Genes: MDA3822787.1

38. 1-(5-Phosphoribosyl)-5-amino-4-carboxyimidazole:L-aspartate ligase (ADP-forming), EC 6.3.2.6
   5'-Phosphoribosyl-4-carboxy-5-aminoimidazole + ATP + L-Aspartate -> SAICAR + ADP + Phosphate + H+  (cytosol)
   Genes: MDA3821585.1

39. ATP:sulfate adenylyltransferase, EC 2.7.7.4
   ATP + Sulfate -> PPi + APS  (cytosol)
   Genes: MDA3821987.1 or MDA3821986.1

40. GTP:pyruvate 2-O-phosphotransferase, EC 2.7.1.40
   Pyruvate + GTP -> GDP + Phosphoenolpyruvate + H+  (cytosol)
   Genes: MDA3821695.1

41. ATP:GTP 3'-diphosphotransferase, EC 2.7.6.5
   ATP + GTP -> Guanosine 5'-triphosphate,3'-diphosphate + AMP + 2 H+  (cytosol)
   Genes: MDA3821890.1 or MDA3823186.1

42. ATP diphosphate-lyase (cyclizing; 3',5'-cyclic-AMP-forming), EC 4.6.1.1
   ATP -> cAMP + PPi + H+  (cytosol)
   Genes: MDA3823155.1

43. 2'-Deoxyguanosine 5'-triphosphate diphosphohydrolase, EC 3.6.1.-, 3.6.1.19
   H2O + dGTP -> PPi + 2 H+ + dGMP  (cytosol)
   Genes: MDA3821588.1

44. 2'-Deoxyguanosine 5'-monophosphate phosphohydrolase, EC 3.1.3.5
   dGMP + H2O -> Deoxyguanosine + Phosphate  (cytosol)
   Genes: MDA3823468.1 or MDA3823972.1

45. ATP:deoxyguanosine 5'-phosphotransferase, EC 2.7.1.113
   ATP + Deoxyguanosine -> ADP + H+ + dGMP  (cytosol)
   Genes: MDA3822944.1 and MDA3822944.1

46. ATP:(d)GMP phosphotransferase, EC 2.7.4.12, 2.7.4.8
   ATP + H+ + dGMP -> ADP + dGDP  (cytosol)

47. GTP diphosphohydrolase (diphosphate-forming), EC 3.6.1.19, 3.6.1.8
   H2O + GTP -> PPi + 2 H+ + GMP  (cytosol)
   Genes: MDA3821588.1

48. 2'-Deoxyguanosine 5'-diphosphate:oxidized-thioredoxin 2'-oxidoreductase, EC 1.17.4.1
   GDP + trdrd -> H2O + dGDP + trdox  (cytosol)
   Genes: MDA3822921.1

49. ATP diphosphohydrolase (diphosphate-forming), EC 3.6.1.8
   H2O + ATP -> PPi + AMP + 2 H+  (cytosol)
   Genes: MDA3821588.1

50. 2'-Deoxyinosine-5'-triphosphate pyrophosphohydrolase, EC 3.6.1.-, 3.6.1.19
   dITP + H2O -> dIMP + PPi + 2 H+  (cytosol)
   Genes: MDA3824083.1

51. rxn04457
   5-Hydroxy-2-oxo-4-ureido-2,5-dihydro-1H-imidazole-5-carboxylate -> (R)-Allantoin + CO2  (cytosol)

52. ATP:GDP phosphotransferase, EC 2.7.4.6
   ATP + GDP -> ADP + GTP  (cytosol)

53. ATP:deoxyadenosine 5'-phosphotransferase, EC 2.7.1.76
   ATP + Deoxyadenosine -> dAMP + ADP + H+  (cytosol)
   Genes: MDA3822944.1 and MDA3822944.1

54. 2'-Deoxyadenosine 5'-monophosphate phosphohydrolase, EC 3.1.3.5
   H2O + dAMP -> Phosphate + Deoxyadenosine  (cytosol)
   Genes: MDA3823972.1 or MDA3823468.1

Genes: MDA3822786.1, MDA3821671.1, MDA3824083.1, MDA3821890.1, MDA3823186.1, MDA3822785.1, MDA3822086.1, MDA3823972.1, MDA3823468.1, MDA3823415.1, MDA3821695.1, MDA3822037.1, MDA3822899.1, MDA3822944.1, MDA3822269.1, MDA3821429.1, MDA3824214.1, MDA3822225.1, MDA3821585.1, MDA3822959.1, MDA3821642.1, MDA3822787.1, MDA3822183.1, MDA3821987.1, MDA3821986.1, MDA3823155.1, MDA3823139.1, MDA3821588.1, MDA3821699.1, MDA3821886.1, MDA3822921.1, MDA3823298.1